One subsystem of AGORA2 Escherichia coli KTE77, a genome-scale metabolic model of Escherichia coli KTE77, version 2.01: 15 reactions and 27 genes.

- ADP + beta-L-Aldose 1-phosphate <-> ADP-aldose + phosphate in the cytosol. ADP:alpha-D-aldose-1-phosphate adenylyltransferase, encoded by WP_001090386.1.
- Amide + H2O <-> R total + Ammonium in the cytosol. Amide hydrolase, encoded by WP_001298964.1 or A1UQ_RS00250.
- 2,3-bisphosphonato-D-glycerate(5-) + ATP + H+ <-> ADP + Cyclic 2,3-bisphospho-D-glycerate + phosphate in the cytosol. cyclic 2,3-diphosphoglycerate synthase, encoded by WP_001219242.1 or A1UQ_RS06165.
- L-arginine + Glyceraldehyde 3-phosphate <-> H+ + L-N2-(2-Carboxyethyl)arginine + phosphate in the cytosol. D-Glyceraldehyde 3-phosphate phosphatase, encoded by A1UQ_RS03950 or WP_000357259.1.
- CO2 + H2O <-> H+ + Bicarbonate in the cytosol. Carboxylic Acid Dissociation (EC 4.2.1.1), encoded by WP_000651599.1 or WP_000658652.1 or A1UQ_RS18195 or A1UQ_RS19415.
- Peptidylproline-(Omega=0) <-> Peptidylproline-(Omega=180) in the cytosol. Peptidylproline Cis-Trans-Isomerase (EC 5.2.1.8), encoded by WP_000861334.1.
- N-Substituted-Aminoacyl-tRNA + H2O -> N-Substituted-Amino-Acid + tRNA in the cytosol. Aminoacyl-tRNA Aminoacylhydrolase (EC 3.1.1.29), encoded by A1UQ_RS00895.
- Peptide-2-[3-Carboxy-3-(Methylammonio)Propyl]-L-Histidine + S-Adenosyl-L-homocysteine + H+ <-> Peptide-2-(3-Carboxy-3-Aminopropyl)-L-Histidine + S-Adenosyl-L-methionine in the cytosol. S-Adenosyl-L-Methionine:2- (3-Carboxy-3-Aminopropyl)-L-Histidine Methyltransferase (EC 2.1.1.98), encoded by WP_000068701.1.
- 2-Hydroxymethylnaphthalene + NAD+ <-> 2-Naphthaldehyde + H+ + NADH in the cytosol. alcohol:NAD+ oxidoreductase, encoded by A1UQ_RS18255 or WP_001058802.1 or A1UQ_RS13840 or WP_000741518.1 or A1UQ_RS20600 or A1UQ_RS12825 or A1UQ_RS02025.
- 1-Hydroxymethylnaphthalene + NAD+ <-> 1-Naphthaldehyde + H+ + NADH in the cytosol. alcohol:NAD+ oxidoreductase, encoded by A1UQ_RS13840 or A1UQ_RS18255 or WP_001058802.1 or A1UQ_RS12825 or WP_000741518.1 or A1UQ_RS20600 or A1UQ_RS02025.
- NAD+ + Peptide diphthamide <-> H+ + Nicotinamide + Peptide N-(ADP-D-ribosyl)diphthamide in the cytosol. NAD+:peptide-diphthamide N-(ADP-D-ribosyl)transferase, encoded by A1UQ_RS20110 or WP_000477811.1.
- Primary alcohol + NAD+ <-> Aldehyde + H+ + NADH in the cytosol. primary_alcohol:NAD+ oxidoreductase, encoded by WP_001058802.1 or A1UQ_RS18255 or A1UQ_RS13840 or A1UQ_RS02025 or A1UQ_RS20600 or WP_000741518.1 or A1UQ_RS12825.
- [Acetyl-CoA carboxylase] phosphate + H2O <-> [Acetyl-CoA carboxylase] + H+ + phosphate in the cytosol. [Acetyl-CoA carboxylase] phosphate phosphohydrolase, encoded by WP_000057871.1 or WP_000482901.1.
- Hydrogen peroxide + methanol -> formaldehyde + 2 H2O in the cytosol. Peroxidase (Multiple Substrates) (EC 1.11.1.21, 1.11.1.6, 1.11.1.7), encoded by (A1UQ_RS00320 or A1UQ_RS11425) or A1UQ_RS00320.
- Secondary alcohol + NAD+ <-> H+ + Ketone + NADH in the cytosol. Secondary_alcohol:NAD+ oxidoreductase, encoded by A1UQ_RS13840 or WP_001058802.1 or A1UQ_RS18255 or A1UQ_RS02025 or WP_000741518.1 or A1UQ_RS20600 or A1UQ_RS12825.

Subsystem: Miscellaneous